Cardiolipin Biosynthesis CL(18:4(6Z,9Z,12Z,15Z)/16:1(9Z)/20:3(11Z,14Z,17Z)/18:4(6Z,9Z,12Z,15Z)) (SMP0659907)

Organism: Rattus norvegicus
Category: Metabolite Pathway / Metabolic

Description
Cardiolipin (CL) is an important component of the inner mitochondrial membrane where it constitutes about 20% of the total lipid composition. It is essential for the optimal function of numerous enzymes that are involved in mitochondrial energy metabolism (Wikipedia). Cardiolipin biosynthesis occurs mainly in the mitochondria, but there also exists an alternative synthesis route for CDP-diacylglycerol that takes place in the endoplasmic reticulum. This second route may supplement this pathway. All membrane-localized enzymes are coloured dark green in the image. First, dihydroxyacetone phosphate (or glycerone phosphate) from glycolysis is used by the cytosolic enzyme glycerol-3-phosphate dehydrogenase [NAD(+)] to synthesize sn-glycerol 3-phosphate. Second, the mitochondrial outer membrane enzyme glycerol-3-phosphate acyltransferase esterifies an acyl-group to the sn-1 position of sn-glycerol 3-phosphate to form 1-acyl-sn-glycerol 3-phosphate (lysophosphatidic acid or LPA). Third, the enzyme 1-acyl-sn-glycerol-3-phosphate acyltransferase converts LPA into phosphatidic acid (PA or 1,2-diacyl-sn-glycerol 3-phosphate) by esterifying an acyl-group to the sn-2 position of the glycerol backbone. PA is then transferred to the inner mitochondrial membrane to continue cardiolipin synthesis. Fourth, magnesium-dependent phosphatidate cytidylyltransferase catalyzes the conversion of PA into CDP-diacylglycerol. Fifth, CDP-diacylglycerol--glycerol-3-phosphate 3-phosphatidyltransferase synthesizes phosphatidylglycerophosphate (PGP). Sixth, phosphatidylglycerophosphatase and protein-tyrosine phosphatase dephosphorylates PGP to form phosphatidylglycerol (PG). Last, cardiolipin synthase catalyzes the synthesis of cardiolipin by transferring a phosphatidyl group from a second CDP-diacylglycerol to PG. It requires a divalent metal cation cofactor.

References
PMID 15057822, PMID 22673903, PMID 15489334, PMID 15632090